Cardiolipin Biosynthesis CL(16:0/18:0/18:0/i-20:0) (SMP0318233)

Organism: Mus musculus
Category: Metabolite Pathway / Metabolic

Reactions among these elements:
1. Dihydroxyacetone phosphate + NADH => Glycerol 3-phosphate + NAD; catalysed by Glycerol-3-phosphate dehydrogenase [NAD(+)], cytoplasmic (Gpd1)
2. LysoPA(16:0/0:0) + Stearoyl-CoA => PA(16:0/18:0) + Coenzyme A; catalysed by 1-Acyl-sn-glycerol-3-phosphate acyltransferase epsilon (Agpat5)
3. Cytidine triphosphate + PA(16:0/18:0) => Pyrophosphate + CDP-DG(16:0/18:0); catalysed by Phosphatidate cytidylyltransferase 2 (Cds2)
4. CDP-DG(16:0/18:0) + Glycerol 3-phosphate => PGP(16:0/18:0) + Cytidine monophosphate; catalysed by CDP-diacylglycerol--glycerol-3-phosphate 3-phosphatidyltransferase, mitochondrial (Pgs1)

Proteins:
Glycerol-3-phosphate dehydrogenase [NAD(+)], cytoplasmic (Gpd1, P13707); Glycerol-3-phosphate dehydrogenase [NAD(+)], cytoplasmic (Gpd1, Q5DTS5); 1-Acyl-sn-glycerol-3-phosphate acyltransferase epsilon (Agpat5, Q9D1E8); 1-acyl-sn-glycerol-3-phosphate acyltransferase epsilon (Agpat5, Q8CGN6); Phosphatidate cytidylyltransferase 2 (Cds2, Q99L43); Phosphatidate cytidylyltransferase 2 (Cds2, Q6NSU1); CDP-diacylglycerol--glycerol-3-phosphate 3-phosphatidyltransferase, mitochondrial (Pgs1, Q8BHF7); CDP-diacylglycerol--glycerol-3-phosphate 3-phosphatidyltransferase, mitochondrial (Pgs1, Q8R4R7); Phosphatidylglycerophosphatase and protein-tyrosine phosphatase 1 (Ptpmt1, Q66GT5); Phosphatidylglycerophosphatase and protein-tyrosine phosphatase 1 (Ptpmt1, Q9D622); Glycerol-3-phosphate acyltransferase; Cardiolipin synthase

Genes in the diagram:
Gpam, Crls1

Metabolites:
CDP-DG(16:0/18:0); Coenzyme A; Cytidine monophosphate; Cytidine triphosphate; Dihydroxyacetone phosphate; Glycerol 3-phosphate; Hydrogen Ion; LysoPA(16:0/0:0); NAD; NADH; PA(16:0/18:0); PG(16:0/16:0); PGP(16:0/18:0); Phosphate; Pyrophosphate; Stearoyl-CoA; Water

Summary:
Cardiolipin (CL) is an important component of the inner mitochondrial membrane where it constitutes about 20% of the total lipid composition. It is essential for the optimal function of numerous enzymes that are involved in mitochondrial energy metabolism (Wikipedia). Cardiolipin biosynthesis occurs mainly in the mitochondria, but there also exists an alternative synthesis route for CDP-diacylglycerol that takes place in the endoplasmic reticulum. This second route may supplement this pathway. All membrane-localized enzymes are coloured dark green in the image. First, dihydroxyacetone phosphate (or glycerone phosphate) from glycolysis is used by the cytosolic enzyme glycerol-3-phosphate dehydrogenase [NAD(+)] to synthesize sn-glycerol 3-phosphate. Second, the mitochondrial outer membrane enzyme glycerol-3-phosphate acyltransferase esterifies an acyl-group to the sn-1 position of sn-glycerol 3-phosphate to form 1-acyl-sn-glycerol 3-phosphate (lysophosphatidic acid or LPA). Third, the enzyme 1-acyl-sn-glycerol-3-phosphate acyltransferase converts LPA into phosphatidic acid (PA or 1,2-diacyl-sn-glycerol 3-phosphate) by esterifying an acyl-group to the sn-2 position of the glycerol backbone. PA is then transferred to the inner mitochondrial membrane to continue cardiolipin synthesis. Fourth, magnesium-dependent phosphatidate cytidylyltransferase catalyzes the conversion of PA into CDP-diacylglycerol. Fifth, CDP-diacylglycerol--glycerol-3-phosphate 3-phosphatidyltransferase synthesizes phosphatidylglycerophosphate (PGP). Sixth, phosphatidylglycerophosphatase and protein-tyrosine phosphatase dephosphorylates PGP to form phosphatidylglycerol (PG). Last, cardiolipin synthase catalyzes the synthesis of cardiolipin by transferring a phosphatidyl group from a second CDP-diacylglycerol to PG. It requires a divalent metal cation cofactor.

References:
PMID 3027100, PMID 3755721, PMID 3015943, PMID 1721057, PMID 16682971, PMID 16141072